methylerythritol phosphate pathway I in Phycisphaera mikurensis
Subsystem of Phycisphaera-mikurensis (paromita98/RECONSTRUCTION-OF-GENOME-SCALE-METABOLIC-MODEL), a genome-scale metabolic model of Phycisphaera mikurensis. It holds 13 reactions and 4 genes.

1. CTP: 2-C-Methyl-D-erythritol 4-phosphate cytidylyltransferase (rxn03907_c0), EC 2.7.7.60
   CTP + 2-C-methyl-D-erythritol4-phosphate ⇌ PPi + 4--cytidine5-diphospho-2-C-methyl-D-erythritol  (cytosol)
   KEGG R05633; MetaNetX MNXR96807

2. ATP:4-(Cytidine 5'-diphospho)-2-C-methyl-D-erythritol 2-phosphotransferase (rxn03908_c0), EC 2.7.1.148
   ATP + 4--cytidine5-diphospho-2-C-methyl-D-erythritol → H+ + ADP + 2-phospho-4--cytidine5-diphospho-2-C-methyl-D-erythritol  (cytosol)
   KEGG R05634; MetaNetX MNXR96558

3. 2-Phospho-4-(cytidine 5'-diphospho)-2-C-methyl-D-erythritol CMP-lyase (cyclizing) (rxn03910_c0), EC 4.6.1.12
   2-phospho-4--cytidine5-diphospho-2-C-methyl-D-erythritol → CMP + 2-C-methyl-D-erythritol2-4-cyclodiphosphate  (cytosol)
   KEGG R05637; MetaNetX MNXR101424

4. 2C-methyl-D-erythritol 2,4 cyclodiphosphate dehydratase (rxn05293_c0), EC 1.17.7.3
   H+ + NADH + 2-C-methyl-D-erythritol2-4-cyclodiphosphate → H2O + NAD + 1-Hydroxy-2-methyl-2-butenyl 4-diphosphate  (cytosol)
   Genes: NC_017080_1_652105_653184

5. isopentenyl-diphosphate:NAD(P)+ oxidoreductase (rxn04113_c0), EC 1.17.7.4, 1.17.1.2
   H+ + NADPH + 1-Hydroxy-2-methyl-2-butenyl 4-diphosphate → H2O + NADP + Isopentenyldiphosphate  (cytosol)
   Genes: NC_017080_1_2883792_2884703

6. Isopentenyl-diphosphate delta3-delta2-isomerase (rxn00830_c0), EC 5.3.3.2
   Isopentenyldiphosphate ⇌ DMAPP  (cytosol)
   KEGG R01123; MetaNetX MNXR100796

7. 1-hydroxy-2-methyl-2-(E)-butenyl 4-diphosphate reductase (dmpp) (rxn08352_c0), EC 1.17.7.4, 1.17.1.2
   H2O + NAD + DMAPP → H+ + NADH + 1-Hydroxy-2-methyl-2-butenyl 4-diphosphate  (cytosol)
   Genes: NC_017080_1_2883792_2884703

8. dimethyallyl diphosphate:NADP+ oxidoreductase (rxn04996_c0), EC 1.17.7.4, 1.17.1.2
   H+ + NADPH + 1-Hydroxy-2-methyl-2-butenyl 4-diphosphate → H2O + NADP + DMAPP  (cytosol)
   Genes: NC_017080_1_2883792_2884703

9. isopentenyl-diphosphate:NAD+ oxidoreductase (rxn08756_c0), EC 1.17.7.4, 1.17.1.2
   H+ + NADH + 1-Hydroxy-2-methyl-2-butenyl 4-diphosphate → H2O + NAD + Isopentenyldiphosphate  (cytosol)
   Genes: NC_017080_1_2883792_2884703

10. (E)-4-hydroxy-3-methylbut-2-enyl-diphosphate synthase (rxn26477_c0), EC 1.17.7.3
   2 H+ + 2-C-methyl-D-erythritol2-4-cyclodiphosphate + 2 Reducedferredoxin → H2O + 1-Hydroxy-2-methyl-2-butenyl 4-diphosphate + 2 Oxidizedferredoxin  (cytosol)
   Genes: NC_017080_1_652105_653184

11. 1-Deoxy-D-xylulose-5-phosphate pyruvate-lyase (carboxylating) (rxn03909_c0), EC 2.2.1.7, 4.1.3.37
   Pyruvate + H+ + Glyceraldehyde3-phosphate → CO2 + 1-deoxy-D-xylulose5-phosphate  (cytosol)
   Genes: NC_017080_1_3297144_3295138
   KEGG R05636; MetaNetX MNXR97831

12. 1-Deoxy-D-xylulose-5-phosphate isomeroreductase (rxn03958_c0), EC 1.1.1.267
   NADP + 2-C-methyl-D-erythritol4-phosphate ⇌ H+ + NADPH + 1-deoxy-D-xylulose5-phosphate  (cytosol)
   Genes: NC_017080_1_2925802_2926926
   KEGG R05688; MetaNetX MNXR97830

13. Isopentenyl phosphate isomerase (rxn13773_c0), EC 5.3.3.2
   Isopentenyl phosphate ⇌ DMAP  (cytosol)

Genes: NC_017080_1_3297144_3295138, NC_017080_1_2925802_2926926, NC_017080_1_2883792_2884703, NC_017080_1_652105_653184